panmodel (Chrats-Melkonian/mi_cheese): genome-scale metabolic model of an organism or community that the file does not name
File panmodel.xml in the GitHub repository Chrats-Melkonian/mi_cheese.

The model has 906 reactions, 789 metabolites and 566 genes. Metabolites by compartment: cytosol 663, extracellular space 126.
The model file names no subsystems; reactions are grouped by the subsystem or pathway that their identifiers have in BiGG, VMH, KEGG or MetaCyc, so a group may be only a fragment of its pathway.

Subsystems (reactions, genes):
- Reactions with no subsystem: 113, 73
- Exchange and demand reactions: 105, 0
- Transport: 74, 86
- Nucleotide Salvage Pathway: 74, 32
- Cofactor and Prosthetic Group Biosynthesis: 58, 47
- Alternate Carbon Metabolism: 54, 48
- Transport, extracellular: 37, 18
- Amino Acid Metabolism: 23, 12
- Methionine Metabolism: 22, 11
- Purine and Pyrimidine Biosynthesis: 22, 27
- Amino acids and related molecules: 20, 19
- Cell Envelope Biosynthesis: 20, 19
- Glycolysis / Gluconeogenesis: 20, 29
- Tyrosine, Tryptophan, and Phenylalanine Metabolism: 19, 21
- Arginine and proline metabolism: 16, 15
- Valine, leucine, and isoleucine metabolism: 16, 13
- Threonine and Lysine Metabolism: 13, 10
- Carbohydrates and related molecules: 12, 9
- Folate Metabolism: 11, 9
- Pentose phosphate pathway: 10, 12
- Pyruvate metabolism: 8, 11
- Citric Acid Cycle: 8, 8
- Histidine metabolism: 7, 8
- Cysteine Metabolism: 7, 6
- Glycerophospholipid metabolism: 7, 4
- Glycine and Serine Metabolism: 7, 9
- Alanine and Aspartate Metabolism: 6, 7
- Inorganic Ion Transport and Metabolism: 6, 0
- Nucleotides and nucleic acids: 5, 7
- Butanoate metabolism: 4, 3
- Nucleotide Metabolism: 4, 5
- Membrane bioenergetics: 4, 8
- Sterol Biosynthesis: 4, 4
- Glutamate metabolism: 4, 5
- Central Metabolism: 3, 2
- Biomass and maintenance functions: 3, 0
- Membrane Lipid Metabolism: 3, 8
- Carbohydrate Metabolism: 3, 4
- Galactose metabolism: 3, 4
- Pyrimidine metabolism: 3, 2
- Valine, leucine and isoleucine degradation: 3, 4
- Peptidoglycan Metabolism: 3, 3
- Anaplerotic Reactions: 3, 3
- Coenzymes and prosthetic groups: 2, 3
- ATP-driven transport: 2, 6
- tRNA charging: 2, 2
- Purine metabolism: 2, 2
- Riboflavin metabolism: 2, 2
- Glutathione metabolism: 2, 1
- Starch and sucrose metabolism: 2, 3
- TCA cycle: 2, 2
- Thiamine metabolism: 2, 2
- Oxidative Phosphorylation: 2, 3
- Glyoxylate Metabolism: 2, 2
- NAD Metabolism: 2, 2
- Complex Alcohol Metabolism: 1, 0
- Other: 1, 0
- Transport of unknown mechanism: 1, 0
- Glycogen and sucrose metabolism: 1, 0
- Ubiquinone and other terpenoid-quinone biosynthesis: 1, 1
- IMP Biosynthesis: 1, 2
- Nitrogen metabolism: 1, 2
- Transport, Inner Membrane: 1, 5
- Folate biosynthesis: 1, 1
- Other function: 1, 1
- Teichoic acid biosynthesis: 1, 1
- Putative Transporters: 1, 1
- Cholesterol metabolism: 1, 1
- Nicotinate and nicotinamide metabolism: 1, 1
- Vitamins and Cofactor Biosynthesis: 1, 1
- Aromatic Compounds Degradation, Phenylacetyl CoA Catabolom: 1, 1
- PEP-dependent transporter: 1, 2
- ROS Detoxification: 1, 1
- Tryptophan metabolism: 1, 1
- Cplx Carb: 1, 2
- Glycolysis: 1, 1
- Lipid Metabolism: 1, 1
- Alternate Carbon: 1, 0
- Nucleotides: 1, 1
- Purine metabolism (De novo): 1, 1
- Methylglyoxal Metabolism: 1, 3
- Glycerolipid metabolism: 1, 1
- ORN transport: 1, 1
- Selenoamino acid metabolism: 1, 1
- Glycine, serine and threonine metabolism: 1, 1
- Cell wall biosynthesis: 1, 2
- Aminosugar metabolism: 1, 1
- Aminosugars metabolism: 1, 1
- Polyprenyl Metabolism: 1, 1
- Ubiquinone Biosynthesis: 1, 1

Biomass reaction Biomass equation LLA specific: 0.0064 Polysaccharide units Lactis specific + 0.00074 DNA composition lactis specific + 0.00015 Lipoteichoic acid n16 with 0 38 ala and 062 gal + 0.119 Peptidoglycan + 0.004201 Protein for biomass lactis specific v3 + 0.00329 RNA biosynthesis lactis + 39.4 ATP C10H12N5O13P3 + 0.000138 Cardiolipin lactis specific + 0.0002 Coenzyme A + 9.6e-05 Diglucosyl 1 2 diacylglycerol + 39.4 H2O + 1.3e-05 1 lysyl phosphatidyl glycerol lactis specific + 1.3e-05 Monoglucosyl 1 2 diacylglycerol + 0.002 Nicotinamide adenine dinucleotide + 6.1e-05 Phospatidylglycerol Lactis specific + 1e-05 5,6,7,8-Tetrahydrofolate + 1e-05 Thiamine diphosphate + 0.0002 Undecaprenyl diphosphate => 39.4 ADP C10H12N5O10P2 + 39.4 H+ + 39.4 Phosphate

Biomass reaction Biomass equation LLA specific: 0.0064 Polysaccharide units Lactis specific + 0.00074 DNA composition lactis specific + 0.00015 Lipoteichoic acid n16 with 0 38 ala and 062 gal + 0.119 Peptidoglycan + 0.004201 Protein for biomass lactis specific v3 + 0.00329 RNA biosynthesis lactis + 0.000138 Cardiolipin lactis specific + 0.0002 Coenzyme A + 9.6e-05 Diglucosyl 1 2 diacylglycerol + H2O + 1.3e-05 1 lysyl phosphatidyl glycerol lactis specific + 1.3e-05 Monoglucosyl 1 2 diacylglycerol + 0.002 Nicotinamide adenine dinucleotide + 6.1e-05 Phospatidylglycerol Lactis specific + 1e-05 5,6,7,8-Tetrahydrofolate + 1e-05 Thiamine diphosphate + 0.0002 Undecaprenyl diphosphate =>